One subsystem of blankName (MetNetComp/sbml2escher), a genome-scale metabolic model of Homo sapiens: 49 reactions and 16 genes.

- LacCer pool + UDP-N-acetylglucosamine → H+ + lc3Cer + UDP in the Golgi apparatus. MAR08275 (EC 2.4.1.206), encoded by B3GNT5.
- lc3Cer + UDP-galactose → H+ + lc4Cer + UDP in the Golgi apparatus. MAR08276 (EC 2.4.1.-), encoded by B3GALT5.
- GDP-L-fucose + lc4Cer → GDP + H+ + type I H glycolipid in the Golgi apparatus. MAR08262 (EC 2.4.1.69), encoded by FUT1 or FUT2.
- type I H glycolipid + UDP-N-acetyl-D-galactosamine → H+ + type I A glycolipid + UDP in the Golgi apparatus. MAR08263, encoded by ABO.
- GDP-L-fucose + type I A glycolipid → fucacgalfucgalacglcgalgluside heparan sulfate + GDP + H+ in the Golgi apparatus. MAR08264 (EC 2.4.1.65), encoded by FUT5 or FUT6 or FUT3.
- type I H glycolipid + UDP-galactose → H+ + type I B glycolipid + UDP in the Golgi apparatus. MAR08267 (EC 2.4.1.40), encoded by ABO.
- GDP-L-fucose + type I B glycolipid → fucgalfucgalacglcgalgluside heparan sulfate + GDP + H+ in the Golgi apparatus. MAR08268 (EC 2.4.1.65), encoded by FUT5 or FUT6 or FUT3.
- GDP-L-fucose + type I H glycolipid → GDP + glycolipid + H+ in the Golgi apparatus. MAR08271 (EC 2.4.1.65), encoded by FUT5 or FUT6 or FUT3.
- GDP-L-fucose + type I H glycolipid → GDP + H+ + Leb Glycolipid in the Golgi apparatus. Fucosyltransferase 3 (Galactoside 3 (4)-L-Fucosyltransferase, Lewis Blood Group Included) 1 (EC 2.4.1.65), encoded by FUT3. PMID 12424536, 12493760, 1977660.
- CMP-N-acetylneuraminate + lc4Cer → acngalacglcgalgluside heparan sulfate + CMP + H+ in the Golgi apparatus. MAR08318 (EC 2.4.99.6), encoded by ST3GAL4 or ST3GAL3.
- acngalacglcgalgluside heparan sulfate + GDP-L-fucose → GDP + H+ + IV3Neu5Ac,III4Fuc-Lc4Cer in the Golgi apparatus. MAR08319, encoded by FUT3.
- lc3Cer + UDP-galactose → H+ + lactoneotetraosylceramide + UDP in the Golgi apparatus. MAR08277 (EC 2.4.1.-), encoded by B3GNT3.
- lactoneotetraosylceramide + UDP-N-acetylglucosamine → H+ + nLc5Cer + UDP in the Golgi apparatus. MAR08278 (EC 2.4.1.-), encoded by B3GNT2.
- nLc5Cer [Golgi apparatus] + UDP-galactose [Golgi apparatus] → H+ [Golgi apparatus] + nLc6Cer [cytosol] + UDP [Golgi apparatus]. MAR08279 (EC 2.4.1.-), encoded by B3GNT3.
- nLc5Cer + UDP-galactose → H+ + nLc6Cer + UDP in the Golgi apparatus. UDP-GlcNac:Betagal Beta-1, 3-N-Acetylglucosaminyltransferase 3, Golgi Apparatus, encoded by B3GNT3. PMID 10072769.
- GDP-L-fucose + nLc6Cer → GDP + H+ + VI2Fuc-nLc6 in the Golgi apparatus. MAR08291 (EC 2.4.1.69), encoded by FUT1 or FUT2.
- UDP-N-acetyl-D-galactosamine + VI2Fuc-nLc6 → acgalfucgalacglcgal14acglcgalgluside heparan sulfate + H+ + UDP in the Golgi apparatus. MAR08292 (EC 2.4.1.40), encoded by ABO.
- acgalfucgalacglcgal14acglcgalgluside heparan sulfate + UDP-galactose → galacgalfucgalacglcgal14acglcgalgluside heparan sulfate + H+ + UDP in the Golgi apparatus. MAR08293 (EC 2.4.1.-), encoded by B3GNT3.
- galacgalfucgalacglcgal14acglcgalgluside heparan sulfate + GDP-L-fucose → fucgalacgalfucgalacglcgal14acglcgalgluside heparan sulfate + GDP + H+ in the Golgi apparatus. MAR08294 (EC 2.4.1.69), encoded by FUT1 or FUT2.
- fucgalacgalfucgalacglcgal14acglcgalgluside heparan sulfate + UDP-N-acetyl-D-galactosamine → H+ + type IIIAb + UDP in the Golgi apparatus. MAR08295 (EC 2.4.1.40), encoded by ABO.
- UDP-galactose + VI2Fuc-nLc6 → galfucgalacglcgal14acglcgalgluside heparan sulfate + H+ + UDP in the Golgi apparatus. MAR08298 (EC 2.4.1.40), encoded by ABO.
- GDP-L-fucose + VI2Fuc-nLc6 → fucfucgalacglcgal14acglcgalgluside heparan sulfate + GDP + H+ in the Golgi apparatus. MAR08330 (EC 2.4.1.-), encoded by FUT9.
- fucfucgalacglcgal14acglcgalgluside heparan sulfate + GDP-L-fucose → fucfucfucgalacglcgal14acglcgalgluside heparan sulfate + GDP + H+ in the Golgi apparatus. MAR08331 (EC 2.4.1.-), encoded by FUT9.
- nLc6Cer + UDP-N-acetylglucosamine → H+ + nLc7Cer + UDP in the Golgi apparatus. MAR08305, encoded by B3GNT2.
- nLc7Cer + UDP-galactose → H+ + nLc8Cer + UDP in the Golgi apparatus. MAR08306 (EC 2.4.1.-), encoded by B3GNT3.
- GDP-L-fucose + nLc8Cer → fucgalacglc13galacglcgal14acglcgalgluside heparan sulfate + GDP + H+ in the Golgi apparatus. MAR08307 (EC 2.4.1.-), encoded by FUT9.
- fucgalacglc13galacglcgal14acglcgalgluside heparan sulfate + GDP-L-fucose → fucfucgalacglc13galacglcgal14acglcgalgluside heparan sulfate + GDP + H+ in the Golgi apparatus. MAR08308 (EC 2.4.1.-), encoded by FUT9.
- fucfucgalacglc13galacglcgal14acglcgalgluside heparan sulfate + GDP-L-fucose → fucfucfucgalacglc13galacglcgal14acglcgalgluside heparan sulfate + GDP + H+ in the Golgi apparatus. MAR08309 (EC 2.4.1.-), encoded by FUT9.
- nLc6Cer + UDP-N-acetylglucosamine → G00077 + H+ + UDP in the Golgi apparatus. MAR08316 (EC 2.4.1.150), encoded by GCNT2.
- G00077 [Golgi apparatus] + UDP-galactose [Golgi apparatus] → H+ [cytosol] + iso-nLc8Cer [cytosol] + UDP [Golgi apparatus]. MAR08317 (EC 2.4.1.-), encoded by B3GNT3.
- G00077 + UDP-galactose → H+ + UDP + I-Antigen in the Golgi apparatus. UDP-GlcNac:Betagal Beta-1, 3-N-Acetylglucosaminyltransferase 3, Golgi Apparatus, encoded by B3GNT3. PMID 10072769.
- 2 GDP-L-fucose + I-Antigen → fucfucgalacglcgalacglcgal14acglcgalgluside heparan sulfate + 2 GDP + 2 H+ in the Golgi apparatus. Galactoside 2-Alpha-L-Fucosyltransferase 1 (EC 2.4.1.69), encoded by FUT1. PMID 2118655.
- fucfucgalacglcgalacglcgal14acglcgalgluside heparan sulfate + 2 UDP-galactose → galgalfucfucgalacglcgalacglcgal14acglcgalgluside heparan sulfate + 2 H+ + 2 UDP in the Golgi apparatus. MAR08302 (EC 2.4.1.40), encoded by ABO.
- GDP-L-fucose + nLc6Cer → GDP + H+ + V3Fuc-nLc6Cer in the Golgi apparatus. MAR08332 (EC 2.4.1.-), encoded by FUT9.
- GDP-L-fucose + V3Fuc-nLc6Cer → fucfuc132galacglcgal14acglcgalgluside heparan sulfate + GDP + H+ in the Golgi apparatus. MAR08333 (EC 2.4.1.-), encoded by FUT9.
- GDP-L-fucose + nLc6Cer → GDP + H+ + III3Fuc-nLc6Cer in the Golgi apparatus. MAR08334 (EC 2.4.1.-), encoded by FUT9.
- CMP-N-acetylneuraminate + nLc6Cer → CMP + H+ + VI3NeuAc-nLc6Cer in the Golgi apparatus. MAR08337 (EC 2.4.99.10), encoded by ST3GAL6.
- GDP-L-fucose + lactoneotetraosylceramide → GDP + H+ + type II H glycolipid in the Golgi apparatus. MAR08280 (EC 2.4.1.69), encoded by FUT1 or FUT2.
- type II H glycolipid + UDP-galactose → galfuc12gal14acglcgalgluside heparan sulfate + H+ + UDP in the Golgi apparatus. MAR08281 (EC 2.4.1.40), encoded by ABO.
- type II H glycolipid + UDP-N-acetyl-D-galactosamine → acgalfuc12gal14acglcgalgluside heparan sulfate + H+ + UDP in the Golgi apparatus. MAR08284 (EC 2.4.1.40), encoded by ABO.
- acgalfuc12gal14acglcgalgluside heparan sulfate + UDP-galactose → galacgalfuc12gal14acglcgalgluside heparan sulfate + H+ + UDP in the Golgi apparatus. MAR08285 (EC 2.4.1.-), encoded by B3GNT3.
- galacgalfuc12gal14acglcgalgluside heparan sulfate + GDP-L-fucose → GDP + H+ + type III H glycolipid in the Golgi apparatus. MAR08286 (EC 2.4.1.69), encoded by FUT1 or FUT2.
- type III H glycolipid + UDP-N-acetyl-D-galactosamine → H+ + type III A glycolipid + UDP in the Golgi apparatus. MAR08288 (EC 2.4.1.40), encoded by ABO.
- GDP-L-fucose + type II H glycolipid → GDP + glycolipid + H+ in the Golgi apparatus. MAR08287 (EC 2.4.1.-), encoded by FUT9.
- GDP-L-fucose + type II H glycolipid → GDP + H+ + Ley Glycolipid in the Golgi apparatus. Alpha- (1, 3)-Fucosyltransferase (EC 2.4.1.152), encoded by FUT9. PMID 10386598.
- GDP-L-fucose + lactoneotetraosylceramide → GDP + H+ + lacto-N-fucopentaosyl-III-ceramide in the Golgi apparatus. MAR08322 (EC 2.4.1.-), encoded by FUT9.
- CMP-N-acetylneuraminate + lactoneotetraosylceramide → CMP + H+ + sialyl-3-paragloboside in the Golgi apparatus. MAR08325 (EC 2.4.99.10), encoded by ST3GAL6.
- GDP-L-fucose + sialyl-3-paragloboside → GDP + H+ + IV3NeuAc,III3Fuc-nLc4Cer in the Golgi apparatus. MAR08326 (EC 2.4.1.-), encoded by FUT9.
- CMP-N-acetylneuraminate + sialyl-3-paragloboside → 3,8-LD1 + CMP + H+ in the Golgi apparatus. MAR08327 (EC 2.4.99.-), encoded by ST8SIA5.

Genes: FUT1, FUT2, ABO, FUT5, FUT6, FUT3, B3GNT5, B3GALT5, B3GNT3, B3GNT2, FUT9, GCNT2, ST3GAL4, ST3GAL3, ST3GAL6, ST8SIA5

Subsystem: Blood group biosynthesis